One subsystem of AGORA2 Campylobacter jejuni subsp jejuni CG8486, a genome-scale metabolic model of Campylobacter jejuni subsp jejuni CG8486, version 2.01: 18 reactions and 13 genes.

1. acetylglutamate kinase, EC 2.7.2.8
   N-acetyl-L-glutamate(2-) + ATP -> N-acetyl-L-gamma-glutamyl phosphate(3-) + ADP  (cytosol)
   Genes: 398000.3.1008.peg

2. acetylornithine transaminase, EC 2.6.1.11
   N(2)-acetyl-L-ornithine + 2-Oxoglutarate <-> 2-acetamido-5-oxopentanoate + L-glutamate  (cytosol)
   Genes: 398000.3.1007_7.peg

3. glutamate 5-kinase, EC 2.7.2.11
   ATP + L-glutamate -> ADP + L-Glutamate 5-phosphate  (cytosol)
   Genes: 398000.3.1695.peg

4. Glutamate-5-semialdehyde dehydrogenase, reversible, EC 1.2.1.41
   L-Glutamate 5-phosphate + H+ + NADPH <-> L-Glutamate 5-semialdehyde + NADP+ + phosphate  (cytosol)
   Genes: 398000.3.409.peg

5. Adenosylmethionine Decarboxylase, EC 4.1.1.50
   S-Adenosyl-L-methionine + H+ -> S-Adenosylmethioninamine + CO2  (cytosol)

6. allophanate hydrolase, EC 3.5.1.54
   Allophanate + H2O + 3 H+ -> 2 CO2 + 2 Ammonium  (cytosol)
   Genes: Cj8486_1581 and Cj8486_1580

7. amidase, EC 3.5.1.4
   4-Guanidinobutanamide + H2O -> 4-Guanidinobutanoate + Ammonium  (cytosol)
   Genes: Cj8486_1139

8. amidase, EC 3.5.1.4
   H2O + 2-Phenylacetamide -> Ammonium + phenylacetate  (cytosol)
   Genes: Cj8486_1139

9. amidase, EC 3.5.1.4
   Acetamide + H2O -> Acetate + Ammonium  (cytosol)
   Genes: Cj8486_1139

10. amidase, EC 3.5.1.4
   Acrylamide + H2O -> acrylate + Ammonium  (cytosol)
   Genes: Cj8486_1139

11. arginine decarboxylase, EC 4.1.1.19
   L-arginine + H+ -> agmatinium(2+) + CO2  (cytosol)
   Genes: Cj8486_0781c

12. Agmantine deiminase, EC 3.5.3.12
   agmatinium(2+) + H2O -> N-Carbamoylputrescine + Ammonium  (cytosol)
   Genes: Cj8486_1137

13. L-Erythro-4-Hydroxyglutamate:2-Oxoglutarate Aminotransferase, EC 2.6.1.1
   2-Oxoglutarate + erythro-4-hydroxy-L-glutamate(1-) -> 4-hydroxy-2-oxoglutarate(2-) + L-glutamate  (cytosol)
   Genes: Cj8486_0779c or Cj8486_0145c

14. methylthioadenosine nucleosidase, EC 3.2.2.16
   5-Methylthioadenosine + H2O -> 5-Methylthio-D-ribose + Adenine  (cytosol)

15. L-ProlineNADP+ 5-oxidoreductase, EC 1.5.1.2
   NADP+ + L-proline <-> 1-Pyrroline-5-carboxylate + 2 H+ + NADPH  (cytosol)
   Genes: Cj8486_1000c

16. L-ProlineNAD+ 5-Oxidoreductase, EC 1.5.1.2, 1.5.99.8
   NAD+ + L-proline -> 1-Pyrroline-5-carboxylate + 2 H+ + NADH  (cytosol)
   Genes: Cj8486_1000c

17. Proline Dehydrogenase, EC 1.5.-.-, 1.5.99.8
   FAD + L-proline -> 1-Pyrroline-5-carboxylate + FADH2 + H+  (cytosol)
   Genes: Cj8486_1542c

18. Proline dehydrogenase (trans-4-Hydroxy-L-proline), EC 1.5.99.8
   trans-4-hydroxy-L-proline + FAD <-> L-1-Pyrroline-3-hydroxy-5-carboxylate + FADH2 + H+  (cytosol)
   Genes: Cj8486_1542c

Genes: 398000.3.1008.peg, 398000.3.1007_7.peg, Cj8486_1137, Cj8486_1581, Cj8486_1580, Cj8486_1139, Cj8486_0781c, Cj8486_0779c, Cj8486_0145c, 398000.3.409.peg, 398000.3.1695.peg, Cj8486_1000c, Cj8486_1542c

Subsystem: Arginine and proline metabolism